Biosynthesis of secondary metabolites - Cyclobacterium amurskyense
KEGG pathway camu01110
Organism: Cyclobacterium amurskyense (Prokaryotes > Bacteria > Bacteroidota > Cyclobacterium)
Derived from the reference map by orthology, which does not show that the pathway is active here.
Only part of this genome's gene assignments is listed here.
Class: Pathway map

dTDP-L-Rha biosynthesis, Glc-1P => dTDP-L-Rha (module M00793, complete in this genome):
(1) D-Glucose 1-phosphate <=> dTDP-glucose. dTTP + D-Glucose 1-phosphate <=> Diphosphate + dTDP-glucose (R02328, EC 2.7.7.24). Catalysed by glucose-1-phosphate thymidylyltransferase: CA2015_2635, CA2015_3027.
(2) dTDP-glucose <=> dTDP-4-oxo-6-deoxy-D-glucose. dTDP-glucose <=> dTDP-4-oxo-6-deoxy-D-glucose + H2O (R06513, EC 4.2.1.46). Catalysed by dTDP-glucose 4,6-dehydratase: CA2015_4733.
(3) dTDP-4-oxo-6-deoxy-D-glucose <=> dTDP-4-dehydro-beta-L-rhamnose (R06514, EC 5.1.3.13). Catalysed by dTDP-4-dehydrorhamnose 3,5-epimerase: CA2015_1347.
(4) dTDP-4-dehydro-beta-L-rhamnose <=> dTDP-L-rhamnose. dTDP-L-rhamnose + NADP+ <=> dTDP-4-dehydro-beta-L-rhamnose + NADPH + H+ (R02777, EC 1.1.1.133). Catalysed by dTDP-4-dehydrorhamnose reductase: CA2015_0686.

Leucine biosynthesis, 2-oxoisovalerate => 2-oxoisocaproate (module M00432, complete in this genome):
(1) 3-Methyl-2-oxobutanoic acid + Acetyl-CoA <=> alpha-Isopropylmalate. alpha-Isopropylmalate + CoA <=> Acetyl-CoA + 3-Methyl-2-oxobutanoic acid + H2O (R01213, EC 2.3.3.13). Catalysed by 2-isopropylmalate synthase: CA2015_0909, CA2015_2311.
(2) alpha-Isopropylmalate <=> (2R,3S)-3-Isopropylmalate. alpha-Isopropylmalate <=> 2-Isopropylmaleate + H2O (R03968, EC 4.2.1.33). Catalysed by 3-isopropylmalate/(R)-2-methylmalate dehydratase small subunit: CA2015_2313. Then: (2R,3S)-3-Isopropylmalate <=> 2-Isopropylmaleate + H2O (R04001, EC 4.2.1.33). Catalysed by 3-isopropylmalate/(R)-2-methylmalate dehydratase small subunit: CA2015_2313.
(3) (2R,3S)-3-Isopropylmalate => 4-Methyl-2-oxopentanoate. Reaction R04426 then R01652.

Glyoxylate cycle (module M00012, partly present):
(1) Acetyl-CoA + Oxaloacetate <=> Citrate. Citrate + CoA <=> Acetyl-CoA + H2O + Oxaloacetate (R00351, EC 2.3.3.1). Catalysed by citrate synthase: CA2015_4533.
(2) Citrate <=> cis-Aconitate. Citrate <=> cis-Aconitate + H2O (R01325, EC 4.2.1.3). Catalysed by aconitate hydratase: CA2015_0100, CA2015_0238.
(3) cis-Aconitate <=> Isocitrate. Isocitrate <=> cis-Aconitate + H2O (R01900, EC 4.2.1.3). Catalysed by aconitate hydratase: CA2015_0100, CA2015_0238.
(4) Isocitrate <=> Glyoxylate. Reaction R00479.
(5) Acetyl-CoA + Glyoxylate => (S)-Malate. Reaction R00472 or R00473 then R10612.
(6) (S)-Malate <=> Oxaloacetate. (S)-Malate + NAD+ <=> Oxaloacetate + NADH + H+ (R00342, EC 1.1.1.37). Catalysed by malate dehydrogenase: CA2015_2326.

Ornithine-ammonia cycle (module M00978, partly present):
(1) Ammonia <=> L-Glutamine. ATP + L-Glutamate + Ammonia <=> ADP + Orthophosphate + L-Glutamine (R00253, EC 6.3.1.2). Catalysed by glutamine synthetase: CA2015_3198, CA2015_4357.
(2) L-Glutamine <=> Carbamoyl phosphate. 2 ATP + L-Glutamine + HCO3- + H2O <=> 2 ADP + Orthophosphate + L-Glutamate + Carbamoyl phosphate (R00575, EC 6.3.5.5). Catalysed by carbamoyl-phosphate synthase large subunit: CA2015_2414, CA2015_2741; carbamoyl-phosphate synthase small subunit: CA2015_2546.
(3) Carbamoyl phosphate <=> L-Citrulline. Reaction R01398.
(4) L-Citrulline <=> N-(L-Arginino)succinate. ATP + L-Citrulline + L-Aspartate <=> AMP + Diphosphate + N-(L-Arginino)succinate (R01954, EC 6.3.4.5). Catalysed by argininosuccinate synthase: CA2015_4614.
(5) N-(L-Arginino)succinate <=> L-Arginine. N-(L-Arginino)succinate <=> Fumarate + L-Arginine (R01086, EC 4.3.2.1). Catalysed by argininosuccinate lyase: CA2015_4620.
(6) L-Arginine <=> CO2 + Ammonia. Reaction R13308.

Further reactions:
- OPC8-CoA <=> trans-2-Enoyl-OPC8-CoA. OPC8-CoA + FAD <=> trans-2-Enoyl-OPC8-CoA + FADH2 (R07888, EC 1.3.3.6). Catalysed by acyl-CoA oxidase: CA2015_3889.
- OPC6-CoA <=> trans-2-Enoyl-OPC6-CoA. OPC6-CoA + FAD <=> trans-2-Enoyl-OPC6-CoA + FADH2 (R07892, EC 1.3.3.6). Catalysed by acyl-CoA oxidase: CA2015_3889.
- OPC4-CoA <=> trans-2-Enoyl-OPC4-CoA. OPC4-CoA + FAD <=> trans-2-Enoyl-OPC4-CoA + FADH2 (R07896, EC 1.3.3.6). Catalysed by acyl-CoA oxidase: CA2015_3889.
- Acetyl-CoA <=> Acetoacetyl-CoA. 2 Acetyl-CoA <=> CoA + Acetoacetyl-CoA (R00238, EC 2.3.1.9). Catalysed by acetyl-CoA C-acetyltransferase: CA2015_2616.
- 2-Succinylbenzoyl-CoA <=> 1,4-Dihydroxy-2-naphthoyl-CoA. 2-Succinylbenzoyl-CoA <=> 1,4-Dihydroxy-2-naphthoyl-CoA + H2O (R07263, EC 4.1.3.36). Catalysed by naphthoate synthase: CA2015_4813.
- 1,4-Dihydroxy-2-naphthoyl-CoA <=> 1,4-Dihydroxy-2-naphthoate. 1,4-Dihydroxy-2-naphthoyl-CoA + H2O <=> 1,4-Dihydroxy-2-naphthoate + CoA (R07262, EC 3.1.2.28). Catalysed by 1,4-dihydroxy-2-naphthoyl-CoA hydrolase: CA2015_3099.
- (R)-2,3-Dihydroxy-3-methylbutanoate <=> 3-Methyl-2-oxobutanoic acid. (R)-2,3-Dihydroxy-3-methylbutanoate <=> 3-Methyl-2-oxobutanoic acid + H2O (R04441, EC 4.2.1.9). Catalysed by dihydroxy-acid dehydratase: CA2015_2307.
- 3-Methyl-2-oxobutanoic acid <=> L-Valine. L-Valine + 2-Oxoglutarate <=> 3-Methyl-2-oxobutanoic acid + L-Glutamate (R01214, EC 2.6.1.42). Catalysed by branched-chain amino acid aminotransferase: CA2015_0258.
- (R)-2,3-Dihydroxy-3-methylpentanoate <=> (S)-3-Methyl-2-oxopentanoic acid. (R)-2,3-Dihydroxy-3-methylpentanoate <=> (S)-3-Methyl-2-oxopentanoic acid + H2O (R05070, EC 4.2.1.9). Catalysed by dihydroxy-acid dehydratase: CA2015_2307.
- (S)-3-Methyl-2-oxopentanoic acid <=> L-Isoleucine. L-Isoleucine + 2-Oxoglutarate <=> (S)-3-Methyl-2-oxopentanoic acid + L-Glutamate (R02199, EC 2.6.1.42). Catalysed by branched-chain amino acid aminotransferase: CA2015_0258.
- (S)-4-Amino-5-oxopentanoate <=> 5-Aminolevulinate. 5-Aminolevulinate <=> (S)-4-Amino-5-oxopentanoate (R02272, EC 5.4.3.8). Catalysed by glutamate-1-semialdehyde 2,1-aminomutase: CA2015_0104.
- 5-Aminolevulinate <=> Porphobilinogen. 2 5-Aminolevulinate <=> Porphobilinogen + 2 H2O (R00036, EC 4.2.1.24). Catalysed by porphobilinogen synthase: CA2015_2590.
- Glycine <=> Ammonia. Glycine + Tetrahydrofolate + NAD+ <=> 5,10-Methylenetetrahydrofolate + Ammonia + CO2 + NADH + H+ (R01221, EC 1.4.1.27). Catalysed by dihydrolipoyl dehydrogenase: CA2015_2427, CA2015_3125; glycine cleavage system T protein (aminomethyltransferase): CA2015_2711.
- Riboflavin <=> FMN. ATP + Riboflavin <=> ADP + FMN (R00549, EC 2.7.1.26). Catalysed by riboflavin kinase / FMN adenylyltransferase: CA2015_4685.
- FMN <=> FAD. ATP + FMN <=> Diphosphate + FAD (R00161, EC 2.7.7.2). Catalysed by riboflavin kinase / FMN adenylyltransferase: CA2015_4685.
- Demethylmenaquinol <=> Menaquinol. Demethylmenaquinol + S-Adenosyl-L-methionine <=> Menaquinol + S-Adenosyl-L-homocysteine (R09736, EC 2.1.1.163). Catalysed by demethylmenaquinone methyltransferase / 2-methoxy-6-polyprenyl-1,4-benzoquinol methylase: CA2015_1736.
- 2-Methoxy-6-all-trans-polyprenyl-1,4-benzoquinol <=> 5-Methoxy-2-methyl-3-(all-trans-polyprenyl)benzene-1,4-diol. S-Adenosyl-L-methionine + 2-Methoxy-6-all-trans-polyprenyl-1,4-benzoquinol <=> S-Adenosyl-L-homocysteine + 5-Methoxy-2-methyl-3-(all-trans-polyprenyl)benzene-1,4-diol (R09737, EC 2.1.1.201). Catalysed by demethylmenaquinone methyltransferase / 2-methoxy-6-polyprenyl-1,4-benzoquinol methylase: CA2015_1736.
- D-Fructose 6-phosphate <=> D-Mannose 6-phosphate. D-Mannose 6-phosphate <=> D-Fructose 6-phosphate (R00772, EC 5.3.1.8). Catalysed by mannose-6-phosphate isomerase: CA2015_0350.
- D-Mannose 6-phosphate <=> D-Mannose 1-phosphate (R01818, EC 5.4.2.8). Catalysed by phosphomannomutase: CA2015_0992.
- D-Mannose 1-phosphate <=> GDP-mannose. GTP + D-Mannose 1-phosphate <=> Diphosphate + GDP-mannose (R00885, EC 2.7.7.13). Catalysed by mannose-1-phosphate guanylyltransferase: CA2015_0602, CA2015_2728.
- 3-Dehydroquinate <=> 3-Dehydroshikimate. 3-Dehydroquinate <=> 3-Dehydroshikimate + H2O (R03084, EC 4.2.1.10). Catalysed by 3-dehydroquinate dehydratase II: CA2015_1644.
- L-4-Hydroxyphenylglycine + L-Arginine + L-Serine <=> Nocardicin G. 5 ATP + 3 L-4-Hydroxyphenylglycine + L-Arginine + L-Serine + H2O <=> 5 AMP + 5 Diphosphate + Nocardicin G + L-4-Hydroxyphenylglycyl-L-arginine (R10880). Catalysed by MbtH protein: CA2015_4152.
- Amylose <=> Starch (R02110, EC 2.4.1.18). Catalysed by 1,4-alpha-glucan branching enzyme: CA2015_3857, CA2015_4833.
- Chorismate <=> Anthranilate. Chorismate + Ammonia <=> Anthranilate + Pyruvate + H2O (R00985, EC 4.1.3.27). Catalysed by anthranilate synthase component II: CA2015_1761, CA2015_3048.
- Chorismate <=> Anthranilate. Chorismate + L-Glutamine <=> Anthranilate + Pyruvate + L-Glutamate (R00986, EC 4.1.3.27). Catalysed by anthranilate synthase component II: CA2015_1761, CA2015_3048.
- O-Phospho-L-homoserine <=> L-Threonine. O-Phospho-L-homoserine + H2O <=> L-Threonine + Orthophosphate (R01466, EC 4.2.3.1). Catalysed by threonine synthase: CA2015_0261.
- Prephenate <=> Phenylpyruvate. Prephenate <=> Phenylpyruvate + H2O + CO2 (R01373, EC 4.2.1.51). Catalysed by prephenate dehydratase: CA2015_2564.
- Phenylpyruvate <=> L-Phenylalanine. L-Phenylalanine + 2-Oxoglutarate <=> Phenylpyruvate + L-Glutamate (R00694, EC 2.6.1.1). Catalysed by aspartate aminotransferase: CA2015_2096.
- L-Arogenate <=> L-Phenylalanine. L-Arogenate <=> L-Phenylalanine + H2O + CO2 (R00691, EC 4.2.1.51). Catalysed by prephenate dehydratase: CA2015_2564.
- L-Histidine => Hercynine. L-Histidine + 3 S-Adenosyl-L-methionine + H+ <=> Hercynine + 3 S-Adenosyl-L-homocysteine (R01169, EC 2.1.1.44). Catalysed by L-histidine Nalpha-methyltransferase: CA2015_1910.
- S-Farnesyl protein <=> Protein C-terminal S-farnesyl-L-cysteine. S-Farnesyl protein + H2O <=> Protein C-terminal S-farnesyl-L-cysteine + Peptide (R09845, EC 3.4.24.84). Catalysed by STE24 endopeptidase: CA2015_2675.
- Acetyl-CoA <=> Malonyl-CoA. ATP + Acetyl-CoA + HCO3- <=> ADP + Orthophosphate + Malonyl-CoA (R00742, EC 6.4.1.2). Catalysed by acetyl-CoA carboxylase biotin carboxyl carrier protein: CA2015_0890.
- Acetaldehyde <=> Acetate. Acetaldehyde + NADP+ + H2O <=> Acetate + NADPH + H+ (R00711, EC 1.2.1.-). Catalysed by aldehyde dehydrogenase: CA2015_3877.
- Malonyl-CoA <=> Dodecanoyl-[acyl-carrier protein]. Malonyl-CoA + Acetyl-CoA <=> Dodecanoyl-[acyl-carrier protein] (R11671). Catalysed by 3-oxoacyl-[acyl-carrier protein] reductase: CA2015_3149.
- L-Aspartate <=> Oxaloacetate. L-Aspartate + 2-Oxoglutarate <=> Oxaloacetate + L-Glutamate (R00355, EC 2.6.1.1). Catalysed by aspartate aminotransferase: CA2015_2096.
- Oxaloacetate <=> Phosphoenolpyruvate. ATP + Oxaloacetate <=> ADP + Phosphoenolpyruvate + CO2 (R00341, EC 4.1.1.49). Catalysed by phosphoenolpyruvate carboxykinase (ATP): CA2015_4814.
- Pyruvate <=> Phosphoenolpyruvate. ATP + Pyruvate <=> ADP + Phosphoenolpyruvate (R00200, EC 2.7.1.40). Catalysed by pyruvate kinase: CA2015_0480, CA2015_3205.
- Pyruvate <=> Acetyl-CoA. Pyruvate + CoA + NAD+ <=> Acetyl-CoA + CO2 + NADH + H+ (R00209, EC 1.2.1.104). Catalysed by pyruvate dehydrogenase E1 component subunit alpha: CA2015_2281; pyruvate dehydrogenase E1 component subunit beta: CA2015_0359; dihydrolipoyl dehydrogenase: CA2015_2427, CA2015_3125; pyruvate dehydrogenase E2 component (dihydrolipoyllysine-residue acetyltransferase): CA2015_0609.
- Pyruvate <=> Acetyl-CoA. 2 Reduced ferredoxin + Acetyl-CoA + CO2 + 2 H+ <=> 2 Oxidized ferredoxin + Pyruvate + CoA (R01196, EC 1.2.7.11). Catalysed by 2-oxoglutarate/2-oxoacid ferredoxin oxidoreductase subunit alpha: CA2015_0080; 2-oxoglutarate/2-oxoacid ferredoxin oxidoreductase subunit beta: CA2015_0081.
- Sinapyl alcohol <=> Syringyl lignin (R03919, EC 1.11.1.21). Catalysed by catalase-peroxidase: CA2015_0050.
- L-Tyrosine <=> 3-(4-Hydroxyphenyl)pyruvate. L-Tyrosine + 2-Oxoglutarate <=> 3-(4-Hydroxyphenyl)pyruvate + L-Glutamate (R00734, EC 2.6.1.1). Catalysed by aspartate aminotransferase: CA2015_2096.
- Coniferyl alcohol <=> Guaiacyl lignin (R02596, EC 1.11.1.21). Catalysed by catalase-peroxidase: CA2015_0050.
- 4-Coumaryl alcohol <=> p-Hydroxyphenyl lignin (R04007, EC 1.11.1.21). Catalysed by catalase-peroxidase: CA2015_0050.
- L-Valine <=> 3-Methyl-2-oxobutanoic acid. L-Valine + Pyruvate <=> 3-Methyl-2-oxobutanoic acid + L-Alanine (R01215, EC 2.6.1.66). Catalysed by alanine-synthesizing transaminase: CA2015_0704.
- L-Valine <=> 3-Methyl-2-oxobutanoic acid. L-Valine + H2O + NAD+ <=> 3-Methyl-2-oxobutanoic acid + Ammonia + NADH + H+ (R01434, EC 1.4.1.9). Catalysed by leucine dehydrogenase: CA2015_2020.
- L-Isoleucine <=> (S)-3-Methyl-2-oxopentanoic acid. L-Isoleucine + NAD+ + H2O <=> (S)-3-Methyl-2-oxopentanoic acid + Ammonia + NADH + H+ (R02196, EC 1.4.1.9). Catalysed by leucine dehydrogenase: CA2015_2020.
- 2-Oxoglutarate <=> Succinyl-CoA. 2 Reduced ferredoxin + Succinyl-CoA + CO2 + 2 H+ <=> 2 Oxidized ferredoxin + 2-Oxoglutarate + CoA (R01197, EC 1.2.7.11, 1.2.7.3). Catalysed by 2-oxoglutarate/2-oxoacid ferredoxin oxidoreductase subunit alpha: CA2015_0080; 2-oxoglutarate/2-oxoacid ferredoxin oxidoreductase subunit beta: CA2015_0081.
- 2-Oxoglutarate <=> Succinyl-CoA. 2-Oxoglutarate + CoA + NAD+ <=> Succinyl-CoA + CO2 + NADH + H+ (R08549, EC 1.2.1.105). Catalysed by 2-oxoglutarate dehydrogenase E1 component: CA2015_2429; dihydrolipoyl dehydrogenase: CA2015_2427, CA2015_3125; 2-oxoglutarate dehydrogenase E2 component (dihydrolipoamide succinyltransferase): CA2015_2428, CA2015_2965.
- N-Acetyl-L-glutamate <=> N-Acetyl-L-glutamate 5-phosphate. ATP + N-Acetyl-L-glutamate <=> ADP + N-Acetyl-L-glutamate 5-phosphate (R02649, EC 2.7.2.8). Catalysed by acetylglutamate kinase: CA2015_4618.
- Protoporphyrin <=> Magnesium protoporphyrin. ATP + Protoporphyrin + Magnesium cation + H2O <=> ADP + Orthophosphate + Magnesium protoporphyrin + 2 H+ (R03877, EC 6.6.1.1). Catalysed by magnesium chelatase subunit I: CA2015_1553.
- 3-Phospho-D-glycerate <=> 3-Phospho-D-glyceroyl phosphate. ATP + 3-Phospho-D-glycerate <=> ADP + 3-Phospho-D-glyceroyl phosphate (R01512, EC 2.7.2.3). Catalysed by phosphoglycerate kinase: CA2015_0565.
- 3-Phospho-D-glycerate <=> 3-Phosphonooxypyruvate. 3-Phospho-D-glycerate + NAD+ <=> 3-Phosphonooxypyruvate + NADH + H+ (R01513, EC 1.1.1.95). Catalysed by D-3-phosphoglycerate dehydrogenase / 2-oxoglutarate reductase: CA2015_0921, CA2015_1163, CA2015_2970.
- L-Serine <=> L-Cysteine. L-Serine + Hydrogen sulfide <=> L-Cysteine + H2O (R00891, EC 4.2.1.22). Catalysed by cystathionine beta-synthase: CA2015_2754.
- L-Serine <=> L-Cystathionine. L-Serine + L-Homocysteine <=> L-Cystathionine + H2O (R01290, EC 4.2.1.22). Catalysed by cystathionine beta-synthase: CA2015_2754.
- 2-Oxo-5-methylthiopentanoic acid <=> Homomethionine. 2-Oxo-5-methylthiopentanoic acid + L-Amino acid <=> Homomethionine + 2-Oxo acid (R08622, EC 2.6.1.-). Catalysed by branched-chain amino acid aminotransferase: CA2015_0258.
- 2-Phospho-D-glycerate <=> Phosphoenolpyruvate. 2-Phospho-D-glycerate <=> Phosphoenolpyruvate + H2O (R00658, EC 4.2.1.11). Catalysed by enolase 1/2/3: CA2015_2547.
- Ammonia <=> L-Glutamine. L-Glutamine + H2O <=> L-Glutamate + Ammonia (R00256, EC 6.3.5.5). Catalysed by carbamoyl-phosphate synthase large subunit: CA2015_2414, CA2015_2741; carbamoyl-phosphate synthase small subunit: CA2015_2546.
- ATP + Glycerol <=> ADP + sn-Glycerol 3-phosphate (R00847, EC 2.7.1.30). Catalysed by glycerol kinase: CA2015_2338, CA2015_2841.
- Phosphatidate <=> CDP-diacylglycerol. CTP + Phosphatidate <=> Diphosphate + CDP-diacylglycerol (R01799, EC 2.7.7.41). Catalysed by phosphatidate cytidylyltransferase: CA2015_1320.
- Phosphatidylcholine <=> 1,2-Diacyl-sn-glycerol. Phosphatidylcholine + H2O <=> 1,2-Diacyl-sn-glycerol + Choline phosphate (R01312, EC 3.1.4.3). Catalysed by phospholipase C: CA2015_4353.
- Phosphatidylethanolamine <=> 1,2-Diacyl-sn-glycerol. Phosphatidylethanolamine + H2O <=> 1,2-Diacyl-sn-glycerol + Ethanolamine phosphate (R02052, EC 3.1.4.3). Catalysed by phospholipase C: CA2015_4353.
- ADP <=> ATP. ATP + NDP <=> ADP + Nucleoside triphosphate (R00331, EC 2.7.4.6). Catalysed by nucleoside-diphosphate kinase: CA2015_1578.
- L-Ornithine <=> L-Glutamate 5-semialdehyde. L-Ornithine + 2-Oxoglutarate <=> L-Glutamate 5-semialdehyde + L-Glutamate (R00667, EC 2.6.1.13). Catalysed by ornithine--oxo-acid transaminase: CA2015_2592.
- sn-Glycerol 3-phosphate <=> 1-Acyl-sn-glycerol 3-phosphate. sn-Glycerol 3-phosphate + Acyl-CoA <=> 1-Acyl-sn-glycerol 3-phosphate + CoA (R00851, EC 2.3.1.15). Catalysed by glycerol-3-phosphate O-acyltransferase: CA2015_2669.
- 2-Polyprenyl-6-methoxy-1,4-benzoquinone <=> 2-Polyprenyl-3-methyl-6-methoxy-1,4-benzoquinone. 2-Polyprenyl-6-methoxy-1,4-benzoquinone + S-Adenosyl-L-methionine <=> 2-Polyprenyl-3-methyl-6-methoxy-1,4-benzoquinone + S-Adenosyl-L-homocysteine (R08774). Catalysed by demethylmenaquinone methyltransferase / 2-methoxy-6-polyprenyl-1,4-benzoquinol methylase: CA2015_1736.
- D-Fructose 6-phosphate <=> D-Fructose 1,6-bisphosphate. ATP + D-Fructose 6-phosphate <=> ADP + D-Fructose 1,6-bisphosphate (R00756, EC 2.7.1.11). Catalysed by 6-phosphofructokinase 1: CA2015_0472, CA2015_3650.
- D-Glyceraldehyde 3-phosphate <=> Glycerone phosphate (R01015, EC 5.3.1.1). Catalysed by triosephosphate isomerase (TIM): CA2015_1226.
- D-Glyceraldehyde 3-phosphate <=> 3-Phospho-D-glyceroyl phosphate. D-Glyceraldehyde 3-phosphate + Orthophosphate + NAD+ <=> 3-Phospho-D-glyceroyl phosphate + NADH + H+ (R01061, EC 1.2.1.12). Catalysed by glyceraldehyde 3-phosphate dehydrogenase (phosphorylating): CA2015_4466.
- D-Fructose 6-phosphate <=> D-Fructose 1,6-bisphosphate. D-Fructose 1,6-bisphosphate + H2O <=> D-Fructose 6-phosphate + Orthophosphate (R00762, EC 3.1.3.11). Catalysed by fructose-1,6-bisphosphatase I: CA2015_1740.
- 2-Oxoadipate <=> Glutaryl-CoA. 2-Oxoadipate + CoA + NAD+ <=> Glutaryl-CoA + CO2 + NADH + H+ (R01933, EC 1.2.1.-). Catalysed by dihydrolipoyl dehydrogenase: CA2015_2427, CA2015_3125; 2-oxoglutarate dehydrogenase E2 component (dihydrolipoamide succinyltransferase): CA2015_2428, CA2015_2965.
- Deacetylcephalosporin C <=> Cephalosporin C. Cephalosporin C + H2O <=> Deacetylcephalosporin C + Acetate (R03062, EC 3.1.1.41). Catalysed by cephalosporin-C deacetylase: CA2015_4713.
- L-Arginine <=> L-Citrulline. L-Arginine + H2O <=> L-Citrulline + Ammonia (R00552, EC 3.5.3.6). Catalysed by arginine deiminase: CA2015_2567.
- Agmatine <=> Putrescine. Agmatine + H2O <=> Putrescine + Urea (R01157, EC 3.5.3.11). Catalysed by agmatinase: CA2015_3452.
- Isocitrate <=> Oxalosuccinate. Isocitrate + NADP+ <=> Oxalosuccinate + NADPH + H+ (R01899, EC 1.1.1.42). Catalysed by isocitrate dehydrogenase: CA2015_0371, CA2015_1794.
- Oxalosuccinate <=> 2-Oxoglutarate. Oxalosuccinate <=> 2-Oxoglutarate + CO2 (R00268, EC 1.1.1.42). Catalysed by isocitrate dehydrogenase: CA2015_0371, CA2015_1794.
- (S)-Malate <=> Fumarate. (S)-Malate <=> Fumarate + H2O (R01082, EC 4.2.1.2). Catalysed by fumarate hydratase, class II: CA2015_0938.
- D-Glucose 1-phosphate <=> alpha-D-Glucose 6-phosphate (R00959, EC 5.4.2.2). Catalysed by phosphoglucomutase: CA2015_0255, CA2015_4809.
- alpha-D-Glucose 6-phosphate <=> beta-D-Glucose 6-phosphate (R02739, EC 5.3.1.9). Catalysed by glucose-6-phosphate isomerase: CA2015_0282.
- D-Glucono-1,5-lactone 6-phosphate <=> 6-Phospho-D-gluconate. D-Glucono-1,5-lactone 6-phosphate + H2O <=> 6-Phospho-D-gluconate (R02035, EC 3.1.1.31). Catalysed by 6-phosphogluconolactonase: CA2015_2796.
- alpha-D-Glucose 6-phosphate <=> beta-D-Fructose 6-phosphate (R02740, EC 5.3.1.9). Catalysed by glucose-6-phosphate isomerase: CA2015_0282.
- alpha-D-Glucose 6-phosphate <=> D-Fructose 6-phosphate (R13199, EC 5.3.1.9). Catalysed by glucose-6-phosphate isomerase: CA2015_0282.
- D-Glucose 1-phosphate <=> D-Glucose 6-phosphate (R08639, EC 5.4.2.2). Catalysed by phosphoglucomutase: CA2015_0255, CA2015_4809.
- D-Glucose 6-phosphate <=> D-Glucose. ATP + D-Glucose <=> ADP + D-Glucose 6-phosphate (R00299, EC 2.7.1.2). Catalysed by glucokinase: CA2015_0251, CA2015_2001, CA2015_3893.
- D-Glucono-1,5-lactone <=> D-Gluconic acid. D-Glucono-1,5-lactone + H2O <=> D-Gluconic acid (R01519, EC 3.1.1.17). Catalysed by gluconolactonase: CA2015_1062, CA2015_1927, CA2015_2388, CA2015_3883, CA2015_3990.
- D-Glucose 6-phosphate <=> D-Fructose 6-phosphate (R00771, EC 5.3.1.9). Catalysed by glucose-6-phosphate isomerase: CA2015_0282.
- myo-Inositol <=> 2,4,6/3,5-Pentahydroxycyclohexanone. myo-Inositol + NAD+ <=> 2,4,6/3,5-Pentahydroxycyclohexanone + NADH + H+ (R01183, EC 1.1.1.18). Catalysed by myo-inositol 2-dehydrogenase / D-chiro-inositol 1-dehydrogenase: CA2015_4548.
- Succinate <=> Succinyl-CoA. ATP + Succinate + CoA <=> ADP + Orthophosphate + Succinyl-CoA (R00405, EC 6.2.1.5). Catalysed by succinyl-CoA synthetase alpha subunit: CA2015_0012; succinyl-CoA synthetase beta subunit: CA2015_4459.
- Succinate <=> Fumarate. Quinone + Succinate <=> Hydroquinone + Fumarate (R02164, EC 1.3.5.1). Catalysed by succinate dehydrogenase flavoprotein subunit: CA2015_0806, CA2015_2640; succinate dehydrogenase iron-sulfur subunit: CA2015_0805, CA2015_2639; succinate dehydrogenase cytochrome b subunit: CA2015_0807.
- AMP <=> ADP. ATP + AMP <=> 2 ADP (R00127, EC 2.7.4.3). Catalysed by adenylate kinase: CA2015_0971.
- IMP <=> 1-(5'-Phosphoribosyl)-5-formamido-4-imidazolecarboxamide. IMP + H2O <=> 1-(5'-Phosphoribosyl)-5-formamido-4-imidazolecarboxamide (R01127, EC 3.5.4.10). Catalysed by phosphoribosylaminoimidazolecarboxamide formyltransferase / IMP cyclohydrolase: CA2015_2346.
- IMP <=> Xanthosine 5'-phosphate. IMP + NAD+ + H2O <=> Xanthosine 5'-phosphate + NADH + H+ (R01130, EC 1.1.1.205). Catalysed by IMP dehydrogenase: CA2015_1583, CA2015_3807.
- Xanthosine 5'-phosphate <=> Xanthosine. Xanthosine 5'-phosphate + H2O <=> Xanthosine + Orthophosphate (R02719, EC 3.1.3.5). Catalysed by 5'-nucleotidase: CA2015_1329; 5'/3'-nucleotidase: CA2015_3325.
- Xanthosine <=> Xanthine. Xanthosine + Orthophosphate <=> Xanthine + alpha-D-Ribose 1-phosphate (R02297, EC 2.4.2.1). Catalysed by purine-nucleoside phosphorylase: CA2015_2653.
- L-Asparagine <=> L-Aspartate. ATP + L-Aspartate + Ammonia <=> AMP + Diphosphate + L-Asparagine (R00483, EC 6.3.1.1). Catalysed by aspartate--ammonia ligase: CA2015_2795.
- Sulfate <=> Adenylyl sulfate. ATP + Sulfate <=> Diphosphate + Adenylyl sulfate (R00529, EC 2.7.7.4). Catalysed by sulfate adenylyltransferase subunit 1: CA2015_4929.
- N-Acetylornithine <=> L-Ornithine. N-Acetylornithine + H2O <=> Acetate + L-Ornithine (R00669, EC 3.5.1.16). Catalysed by acetylornithine deacetylase: CA2015_4619.
- Ethanol <=> Acetaldehyde. Ethanol + NADP+ <=> Acetaldehyde + NADPH + H+ (R00746, EC 1.1.1.2). Catalysed by alcohol dehydrogenase (NADP+): CA2015_3317, CA2015_3400, CA2015_3401.
- L-Leucine <=> 4-Methyl-2-oxopentanoate. L-Leucine + H2O + NAD+ <=> 4-Methyl-2-oxopentanoate + Ammonia + NADH + H+ (R01088, EC 1.4.1.9). Catalysed by leucine dehydrogenase: CA2015_2020.
- L-Leucine <=> 4-Methyl-2-oxopentanoate. L-Leucine + 2-Oxoglutarate <=> 4-Methyl-2-oxopentanoate + L-Glutamate (R01090, EC 2.6.1.42). Catalysed by branched-chain amino acid aminotransferase: CA2015_0258.
- Butanoyl-CoA <=> Crotonoyl-CoA. Butanoyl-CoA + FAD <=> FADH2 + Crotonoyl-CoA (R01175, EC 1.3.3.6). Catalysed by acyl-CoA oxidase: CA2015_3889.
- alpha-D-Glucose <=> beta-D-Glucose (R01602, EC 5.1.3.3). Catalysed by aldose 1-epimerase: CA2015_3989.
- beta-D-Glucose <=> beta-D-Glucose 6-phosphate. ATP + beta-D-Glucose <=> ADP + beta-D-Glucose 6-phosphate (R01600, EC 2.7.1.2). Catalysed by glucokinase: CA2015_0251, CA2015_2001, CA2015_3893.
- alpha-D-Glucose <=> alpha-D-Glucose 6-phosphate. ATP + alpha-D-Glucose <=> ADP + alpha-D-Glucose 6-phosphate (R01786, EC 2.7.1.2). Catalysed by glucokinase: CA2015_0251, CA2015_2001, CA2015_3893.
- N-Acetylornithine <=> N-Acetyl-L-glutamate 5-semialdehyde. N-Acetylornithine + 2-Oxoglutarate <=> N-Acetyl-L-glutamate 5-semialdehyde + L-Glutamate (R02283, EC 2.6.1.11). Catalysed by acetylornithine/N-succinyldiaminopimelate aminotransferase: CA2015_3862.
- (S)-3-Hydroxybutanoyl-CoA <=> Crotonoyl-CoA. (S)-3-Hydroxybutanoyl-CoA <=> Crotonoyl-CoA + H2O (R03026, EC 4.2.1.150). Catalysed by short-chain-enoyl-CoA hydratase: CA2015_0372.
- 5'-Phosphoribosyl-N-formylglycinamide <=> 2-(Formamido)-N1-(5'-phosphoribosyl)acetamidine. ATP + 5'-Phosphoribosyl-N-formylglycinamide + L-Glutamine + H2O <=> ADP + Orthophosphate + 2-(Formamido)-N1-(5'-phosphoribosyl)acetamidine + L-Glutamate (R04463, EC 6.3.5.3). Catalysed by phosphoribosylformylglycinamidine synthase: CA2015_3217.
- 1-(5'-Phosphoribosyl)-5-amino-4-(N-succinocarboxamide)-imidazole <=> 1-(5'-Phosphoribosyl)-5-amino-4-imidazolecarboxamide. 1-(5'-Phosphoribosyl)-5-amino-4-(N-succinocarboxamide)-imidazole <=> Fumarate + 1-(5'-Phosphoribosyl)-5-amino-4-imidazolecarboxamide (R04559, EC 4.3.2.2). Catalysed by adenylosuccinate lyase: CA2015_0635.
- 1-(5'-Phosphoribosyl)-5-amino-4-imidazolecarboxamide <=> 1-(5'-Phosphoribosyl)-5-formamido-4-imidazolecarboxamide. 10-Formyltetrahydrofolate + 1-(5'-Phosphoribosyl)-5-amino-4-imidazolecarboxamide <=> Tetrahydrofolate + 1-(5'-Phosphoribosyl)-5-formamido-4-imidazolecarboxamide (R04560, EC 2.1.2.3). Catalysed by phosphoribosylaminoimidazolecarboxamide formyltransferase / IMP cyclohydrolase: CA2015_2346.
- 2-Octaprenyl-6-methoxy-1,4-benzoquinone <=> 2-Octaprenyl-3-methyl-6-methoxy-1,4-benzoquinone. 2-Octaprenyl-6-methoxy-1,4-benzoquinone + S-Adenosyl-L-methionine <=> 2-Octaprenyl-3-methyl-6-methoxy-1,4-benzoquinone + S-Adenosyl-L-homocysteine (R04990). Catalysed by demethylmenaquinone methyltransferase / 2-methoxy-6-polyprenyl-1,4-benzoquinol methylase: CA2015_1736.
- Sucrose <=> D-Fructose. Sucrose + H2O <=> D-Fructose + D-Glucose (R00801, EC 3.2.1.20). Catalysed by alpha-glucosidase: CA2015_1779, CA2015_3279.
- UDP-glucose <=> alpha,alpha'-Trehalose 6-phosphate. UDP-glucose + alpha-D-Glucose 6-phosphate <=> UDP + alpha,alpha'-Trehalose 6-phosphate (R02737, EC 2.4.1.15). Catalysed by trehalose 6-phosphate synthase/phosphatase: CA2015_3288.
- alpha,alpha'-Trehalose 6-phosphate <=> alpha,alpha-Trehalose. alpha,alpha'-Trehalose 6-phosphate + H2O <=> alpha,alpha-Trehalose + Orthophosphate (R02778, EC 3.1.3.12). Catalysed by trehalose 6-phosphate synthase/phosphatase: CA2015_3288.
- Enzyme N6-(dihydrolipoyl)lysine + NAD+ <=> Enzyme N6-(lipoyl)lysine + NADH + H+ (R07618, EC 1.8.1.4). Catalysed by dihydrolipoyl dehydrogenase: CA2015_2427, CA2015_3125.

Other genes on the map:
- CA2015_3586: ASPIC/UnbV domain protein [K21162]

Modules complete in this genome:
- Valine/isoleucine biosynthesis, pyruvate => valine / 2-oxobutanoate => isoleucine (M00019)
- Tryptophan biosynthesis, chorismate => tryptophan (M00023)
- Pantothenate biosynthesis, valine/L-aspartate => pantothenate (M00119)
- Heme biosynthesis, plants and bacteria, glutamate => heme (M00121)
- Leucine biosynthesis, 2-oxoisovalerate => 2-oxoisocaproate (M00432)
- dTDP-L-Rha biosynthesis, Glc-1P => dTDP-L-Rha (M00793)
